One subsystem of OptFlux repository model iJN678, a genome-scale metabolic model of Synechocystis sp. PCC 6803: 31 reactions and 29 genes.

1. Aminobutyraldehyde dehydrogenase, EC 1.2.1.19
   NAD+ + H2O + 4-Aminobutanal -> 2 H+ + NADH + 4-Aminobutanoate  (cytosplasm)
   Genes: slr0091

2. amidase, EC 3.5.1.4
   H2O + 4-Guanidinobutanamide -> Ammonium + 4-Guanidinobutanoate  (cytosplasm)
   Genes: sll0828

3. arginine decarboxylase, EC 4.1.1.19
   H+ + L-Arginine -> CO2 + Agmatine  (cytosplasm)
   Genes: (slr0662) or (slr1312)

4. agmatinase, EC 3.5.3.11
   H2O + Agmatine -> Putrescine + Urea  (cytosplasm)
   Genes: (sll1077) or (sll0228)

5. spermidine synthase, EC 2.5.1.16
   Putrescine + S-Adenosylmethioninamine -> H+ + 5-Methylthioadenosine + Spermidine  (cytosplasm)

6. Arginyl-tRNA synthetase, EC 6.1.1.19
   ATP + L-Arginine + tRNA(Arg) -> Diphosphate + AMP + L-Arginyl-tRNA(Arg)  (cytosplasm)
   Genes: sll0502

7. glycine hydroxymethyltransferase, reversible, EC 2.1.2.1
   5,6,7,8-Tetrahydrofolate + L-Serine <-> H2O + Glycine + 5,10-Methylenetetrahydrofolate  (cytosplasm)
   Genes: sll1931

8. Glycine Cleavage System, EC 1.4.4.2
   NAD+ + 5,6,7,8-Tetrahydrofolate + Glycine -> NADH + CO2 + Ammonium + 5,10-Methylenetetrahydrofolate  (cytosplasm)
   Genes: slr0293 and sll0171 and slr0879 and slr1096

9. Glycyl-tRNA synthetase, EC 6.1.1.14
   ATP + Glycine + tRNA(Gly) -> Diphosphate + AMP + Glycyl-tRNA(Gly)  (cytosplasm)
   Genes: slr0638 and slr0220

10. L-hydroxyproline reductase (NAD), EC 1.5.1.2
   2 H+ + NADH + L-1-Pyrroline-3-hydroxy-5-carboxylate -> NAD+ + trans-4-Hydroxy-L-proline  (cytosplasm)
   Genes: slr0661

11. L-hydroxyproline reductase (NADP), EC 1.5.1.2
   2 H+ + NADPH + L-1-Pyrroline-3-hydroxy-5-carboxylate -> NADP+ + trans-4-Hydroxy-L-proline  (cytosplasm)
   Genes: slr0661

12. homoserine kinase, EC 2.7.1.39
   ATP + L-Homoserine -> ADP + H+ + O-Phospho-L-homoserine  (cytosplasm)
   Genes: sll1760

13. threonine synthase, EC 4.2.3.1
   H2O + O-Phospho-L-homoserine -> Phosphate + L-Threonine  (cytosplasm)
   Genes: (sll1172) or (sll1688)

14. L-threonine deaminase, EC 4.3.1.19
   L-Threonine -> Ammonium + 2-Oxobutanoate  (cytosplasm)
   Genes: slr2072

15. Threonyl-tRNA synthetase, EC 6.1.1.3
   ATP + L-Threonine + tRNA(Thr) -> Diphosphate + AMP + L-Threonyl-tRNA(Thr)  (cytosplasm)
   Genes: sll0078

16. N4-Acetylaminobutanal_NAD+ oxidoreductase, EC 1.2.1.3
   NAD+ + H2O + N4-Acetylaminobutanal -> 2 H+ + NADH + 4-Acetamidobutanoate  (cytosplasm)
   Genes: slr0091

17. phosphoglycerate dehydrogenase reversible, EC 1.1.1.95
   NAD+ + 3-Phospho-D-glycerate -> H+ + NADH + 3-Phosphohydroxypyruvate  (cytosplasm)
   Genes: sll1908

18. L-1-pyrroline-3-hydroxy-5-carboxylate dehydrogenase, EC 1.5.1.12
   NAD+ + 2 H2O + L-1-Pyrroline-3-hydroxy-5-carboxylate -> H+ + NADH + L-erythro-4-Hydroxyglutamate  (cytosplasm)
   Genes: sll1561

19. L-erythro-4-Hydroxyglutamate_2-oxoglutarate aminotransferase, EC 2.6.1.1
   2-Oxoglutarate + L-erythro-4-Hydroxyglutamate -> L-Glutamate + 4-Hydroxy-2-oxoglutarate  (cytosplasm)
   Genes: (sll0402) or (sll0480) or (slr0036)

20. L-Arginine deiminase, EC 3.5.3.6
   H2O + L-Arginine -> Ammonium + L-Citrulline  (cytosplasm)
   Genes: sll1336

21. L-serine ammonia-lyase, EC 4.3.1.19
   L-Serine -> Pyruvate + Ammonium  (cytosplasm)
   Genes: slr2072

22. Seryl-tRNA synthetase, EC 6.1.1.11
   ATP + L-Serine + tRNA(Ser) -> Diphosphate + AMP + L-Seryl-tRNA(Ser)  (cytosplasm)
   Genes: slr1703

23. adenosylmethionine decarboxylase, EC 4.1.1.50
   H+ + S-Adenosyl-L-methionine -> CO2 + S-Adenosylmethioninamine  (cytosplasm)

24. arginase, EC 3.5.3.1
   H2O + L-Arginine -> Urea + Ornithine  (cytosplasm)
   Genes: sml0007

25. ornithine transaminase, EC 2.6.1.13
   2-Oxoglutarate + Ornithine -> L-Glutamate + L-Glutamate 5-semialdehyde  (cytosplasm)

26. puta3, EC 1.5.1.12
   NAD+ + H2O + L-Glutamate 5-semialdehyde -> 2 H+ + NADH + L-Glutamate  (cytosplasm)
   Genes: sll1561

27. 1-pyrroline-5-carboxylate dehydrogenase, EC 1.5.1.12
   NAD+ + 2 H2O + 1-Pyrroline-5-carboxylate -> H+ + NADH + L-Glutamate  (cytosplasm)
   Genes: sll1561

28. pyrroline-5-carboxylate reductase(nadph), EC 1.5.1.2
   2 H+ + NADPH + 1-Pyrroline-5-carboxylate -> NADP+ + L-Proline  (cytosplasm)
   Genes: slr0661

29. Proline dehydrogenase, EC 1.5.99.8
   FAD + L-Proline -> H+ + FADH2 + 1-Pyrroline-5-carboxylate  (cytosplasm)
   Genes: sll1561

30. pyrroline-5-carboxylate reductase(nadh), EC 1.5.1.2
   2 H+ + NADH + 1-Pyrroline-5-carboxylate -> NAD+ + L-Proline  (cytosplasm)
   Genes: slr0661

31. Prolyl-tRNA synthetase, EC 6.1.1.15
   ATP + L-Proline + tRNA(Pro) -> Diphosphate + AMP + L-Prolyl-tRNA(Pro)  (cytosplasm)
   Genes: sll1425

Subsystem: Arginine and proline metabolism